1723384.0 (lanl/friendlyNets): genome-scale metabolic model of Fenollaria timonensis
File 1723384.0.xml in the GitHub repository lanl/friendlyNets.

The model has 680 reactions, 715 metabolites and 353 genes. Metabolites by compartment: cytosol 623, extracellular space 92.
The model file names no subsystems; reactions are grouped by the subsystem or pathway that their identifiers have in BiGG, VMH, KEGG or MetaCyc, so a group may be only a fragment of its pathway.

Subsystems (reactions, genes):
- Reactions with no subsystem: 168, 138
- Transport: 96, 44
- Exchange and demand reactions: 95, 0
- Purine metabolism: 43, 25
- Pyrimidine metabolism: 33, 19
- Porphyrin and chlorophyll metabolism: 27, 15
- Glycine, serine and threonine metabolism: 16, 12
- Amino sugar and nucleotide sugar metabolism: 11, 8
- Ubiquinone and other terpenoid-quinone biosynthesis: 11, 0
- One carbon pool by folate: 10, 7
- Terpenoid backbone biosynthesis: 10, 5
- Pantothenate and CoA biosynthesis: 8, 3
- Phenylalanine, tyrosine and tryptophan biosynthesis: 8, 5
- Arginine and proline metabolism: 7, 6
- Nicotinate and nicotinamide metabolism: 7, 5
- Cysteine and methionine metabolism: 7, 6
- Glycolysis / Gluconeogenesis: 7, 7
- Peptidoglycan biosynthesis: 6, 4
- Pentose phosphate pathway: 6, 6
- Histidine metabolism: 5, 5
- Alanine, aspartate and glutamate metabolism: 4, 2
- Methane metabolism: 3, 3
- Glycerophospholipid metabolism: 3, 1
- Carbon fixation in photosynthetic organisms: 3, 2
- Thiamine metabolism: 3, 1
- Fructose and mannose metabolism: 3, 2
- Lysine biosynthesis: 3, 2
- D-Glutamine and D-glutamate metabolism: 3, 3
- Folate biosynthesis: 3, 2
- Synthesis and degradation of ketone bodies: 3, 0
- ubiquinol-8 biosynthesis (eukaryotic): 3, 0
- mevalonate pathway III (archaea): 3, 0
- Glutathione metabolism: 2, 5
- Lysine degradation: 2, 1
- Taurine and hypotaurine metabolism: 2, 2
- Riboflavin metabolism: 2, 1
- Galactose metabolism: 2, 2
- Lipoic acid metabolism: 2, 1
- C5-Branched dibasic acid metabolism: 2, 3
- Nitrogen metabolism: 2, 1
- Propanoate metabolism: 2, 2
- Tryptophan metabolism: 2, 1
- Butanoate metabolism: 2, 2
- adenosylcobalamin biosynthesis II (aerobic): 2, 1
- D-Alanine metabolism: 2, 2
- Pyruvate metabolism: 2, 2
- long-chain fatty acid activation: 2, 1
- superpathway of chorismate metabolism: 2, 0
- glycine betaine biosynthesis IV (from glycine): 2, 0
- Biosynthesis of siderophore group nonribosomal peptides: 1, 1
- (aminomethyl)phosphonate degradation: 1, 1
- poly(ribitol phosphate) wall teichoic acid biosynthesis I (B. subtilis): 1, 1
- citrate lyase activation: 1, 1
- Glyoxylate and dicarboxylate metabolism: 1, 2
- Pentose and glucuronate interconversions: 1, 1
- Aminoacyl-tRNA biosynthesis: 1, 1
- rubber biosynthesis: 1, 1
- glycerol degradation V: 1, 1
- ATP biosynthesis: 1, 6
- Fatty acid biosynthesis: 1, 1
- Citrate cycle (TCA cycle): 1, 2
- Sulfur metabolism: 1, 1
- enterobacterial common antigen biosynthesis: 1, 1
- Selenocompound metabolism: 1, 1
- Vitamin B6 metabolism: 1, 1
- Aminobenzoate degradation: 1, 1
- sedoheptulose bisphosphate bypass: 1, 1
- pyruvate fermentation to acetate and lactate I: 1, 1
- S-methyl-5'-thioadenosine degradation III: 1, 1
- methylerythritol phosphate pathway I: 1, 1
- Valine, leucine and isoleucine biosynthesis: 1, 0
- L-lysine degradation VII: 1, 0
- Glycerolipid metabolism: 1, 0
- Fatty Acid Degradation: 1, 0
- choline-O-sulfate degradation: 1, 0
- Biotin metabolism: 1, 0
- trehalose biosynthesis I: 1, 0

Biomass reaction biomass: 0.00719528 Siroheme + 0.00719528 Mn2+ + 0.00309563 glycerol teichoic acid (n=45), linked, unsubstituted + 0.0251172 Phosphatidylglycerol dioctadecanoyl + 0.00719528 Sulfate + 0.0251172 phosphatidylethanolamine dioctadecanoyl + 0.00719528 Heme + 0.0251172 Stearoylcardiolipin (B. subtilis) + 0.00719528 TPP + 0.00309563 glycerol teichoic acid (n=45), linked, D-ala substituted + 0.00309563 tcam + 0.00719528 Ca2+ + 0.00719528 K+ + 0.00719528 GSH + 0.00719528 Menaquinone 8 + 0.307716 L-Valine + 0.00309563 Stearoyllipoteichoic acid (n=24), linked, D-alanine substituted + 0.00719528 Cl- + 0.270429 L-Isoleucine + 0.00719528 5-Methyltetrahydrofolate + 0.00309563 glycerol teichoic acid (n=45), linked, glucose substituted + 0.00719528 Ubiquinone-8 + 0.00719528 2-Demethylmenaquinone 8 + 0.0116907 dGTP + 0.00719528 S-Adenosyl-L-methionine + 0.409331 Glycine + 0.176189 L-Phenylalanine + RNA transcription + Protein biosynthesis + 0.161028 L-Proline + 0.00719528 Calomide + 0.00719528 Tetrahydrofolate + 0.00719528 FAD + 0.0544956 L-Tryptophan + 0.0151845 TTP + 0.0424026 GTP + 0.11104 L-Tyrosine + 0.186842 L-Threonine + 0.00309563 Stearoyllipoteichoic acid (n=24), linked, unsubstituted + 0.267561 L-Alanine + 0.0261242 CTP + 0.00309563 Stearoyllipoteichoic acid (n=24), linked, glucose substituted + 0.261005 L-Glutamine + 41.2914 ATP + 0.00719528 NADP + 0.056954 L-Cysteine + 0.00719528 Fe2+ + 0.00719528 BIOT + 0.193398 L-Arginine + 0.00719528 Putrescine + 0.34746 L-Leucine + 0.00719528 UDP-N-acetylglucosamine + 0.00719528 CoA + 0.00719528 ACP + 0.00719528 Spermidine + 0.00309563 Stearoyllipoteichoic acid (n=24), linked, N-acetyl-D-glucosamine + 0.148326 L-Aspartate + 0.00719528 Mg + 0.00309563 Bactoprenyl diphosphate + 0.00719528 NAD + DNA replication + 0.261005 L-Glutamate + 0.00309563 Peptidoglycan polymer (n subunits) + 0.0151845 dATP + 0.00719528 FMN + 0.216753 L-Serine + 0.00719528 Zn2+ + 0.148326 L-Asparagine + 41.257 H+ + 0.0819482 L-Histidine + 0.113498 L-Methionine + 0.0116907 dCTP + 0.00719528 Riboflavin + 0.0282247 UTP + 0.00719528 fe3 + 0.323695 L-Lysine + 0.00719528 10-Formyltetrahydrofolate + 0.00719528 Co2+ + 0.00719528 Cu2+ + 0.00719528 Pyridoxal phosphate => 0.00719528 Cobinamide + 0.00719528 apo-ACP + 0.00719528 Dimethylbenzimidazole + Biomass + 41.2498 Phosphate + 41.257 ADP + 0.0123825 Peptidoglycan polymer (n-1 subunits) + 45.354 H2O + 0.184897 PPi